# Cardiolipin synthase (Cardiolipin synthase (CMP-forming), Crls1, UniProt Q80ZM8) (part 16 of 23)

Organism: Mus musculus

## Reactions catalysed
PG(18:2(9Z,12Z)/16:0) + CDP-DG(20:4(5Z,8Z,11Z,14Z)/20:4(5Z,8Z,11Z,14Z)) => CL(18:2(9Z,12Z)/16:0/20:4(5Z,8Z,11Z,14Z)/20:4(5Z,8Z,11Z,14Z)) + Cytidine monophosphate
PG(18:2(9Z,12Z)/16:0) + CDP-DG(22:5(4Z,7Z,10Z,13Z,16Z)/16:0) => CL(18:2(9Z,12Z)/16:0/22:5(4Z,7Z,10Z,13Z,16Z)/16:0) + Cytidine monophosphate
PG(18:2(9Z,12Z)/16:0) + CDP-DG(22:5(4Z,7Z,10Z,13Z,16Z)/18:2(9Z,12Z)) => CL(18:2(9Z,12Z)/16:0/22:5(4Z,7Z,10Z,13Z,16Z)/18:2(9Z,12Z)) + Cytidine monophosphate
PG(18:2(9Z,12Z)/16:0) + CDP-DG(22:5(4Z,7Z,10Z,13Z,16Z)/22:5(4Z,7Z,10Z,13Z,16Z)) => CL(18:2(9Z,12Z)/16:0/22:5(4Z,7Z,10Z,13Z,16Z)/22:5(4Z,7Z,10Z,13Z,16Z)) + Cytidine monophosphate
PG(18:2(9Z,12Z)/16:0) + CDP-DG(22:5(4Z,7Z,10Z,13Z,16Z)/22:5(7Z,10Z,13Z,16Z,19Z)) => CL(18:2(9Z,12Z)/16:0/22:5(4Z,7Z,10Z,13Z,16Z)/22:5(7Z,10Z,13Z,16Z,19Z)) + Cytidine monophosphate
PG(18:2(9Z,12Z)/16:0) + CDP-DG(22:5(7Z,10Z,13Z,16Z,19Z)/16:0) => CL(18:2(9Z,12Z)/16:0/22:5(7Z,10Z,13Z,16Z,19Z)/16:0) + Cytidine monophosphate
PG(18:2(9Z,12Z)/16:0) + CDP-DG(22:5(7Z,10Z,13Z,16Z,19Z)/18:2(9Z,12Z)) => CL(18:2(9Z,12Z)/16:0/22:5(7Z,10Z,13Z,16Z,19Z)/18:2(9Z,12Z)) + Cytidine monophosphate
PG(18:2(9Z,12Z)/16:0) + CDP-DG(22:5(7Z,10Z,13Z,16Z,19Z)/22:5(4Z,7Z,10Z,13Z,16Z)) => CL(18:2(9Z,12Z)/16:0/22:5(7Z,10Z,13Z,16Z,19Z)/22:5(4Z,7Z,10Z,13Z,16Z)) + Cytidine monophosphate
PG(18:2(9Z,12Z)/16:0) + CDP-DG(22:5(7Z,10Z,13Z,16Z,19Z)/22:5(7Z,10Z,13Z,16Z,19Z)) => CL(18:2(9Z,12Z)/16:0/22:5(7Z,10Z,13Z,16Z,19Z)/22:5(7Z,10Z,13Z,16Z,19Z)) + Cytidine monophosphate
PG(18:2(9Z,12Z)/16:0) + CDP-DG(22:6(4Z,7Z,10Z,13Z,16Z,19Z)/16:0) => CL(18:2(9Z,12Z)/16:0/22:6(4Z,7Z,10Z,13Z,16Z,19Z)/16:0) + Cytidine monophosphate
PG(18:2(9Z,12Z)/16:0) + CDP-DG(22:6(4Z,7Z,10Z,13Z,16Z,19Z)/18:2(9Z,12Z)) => CL(18:2(9Z,12Z)/16:0/22:6(4Z,7Z,10Z,13Z,16Z,19Z)/18:2(9Z,12Z)) + Cytidine monophosphate
PG(18:2(9Z,12Z)/16:0) + CDP-DG(22:6(4Z,7Z,10Z,13Z,16Z,19Z)/22:6(4Z,7Z,10Z,13Z,16Z,19Z)) => CL(18:2(9Z,12Z)/16:0/22:6(4Z,7Z,10Z,13Z,16Z,19Z)/22:6(4Z,7Z,10Z,13Z,16Z,19Z)) + Cytidine monophosphate
PG(18:2(9Z,12Z)/16:1(9Z)) + CDP-DG(18:2(9Z,12Z)/16:1(9Z)) => CL(18:2(9Z,12Z)/16:1(9Z)/18:2(9Z,12Z)/16:1(9Z)) + Cytidine monophosphate
PG(18:2(9Z,12Z)/16:1(9Z)) + CDP-DG(18:2(9Z,12Z)/18:1(11Z)) => CL(18:2(9Z,12Z)/16:1(9Z)/18:2(9Z,12Z)/18:1(11Z)) + Cytidine monophosphate
PG(18:2(9Z,12Z)/16:1(9Z)) + CDP-DG(18:2(9Z,12Z)/18:1(9Z)) => CL(18:2(9Z,12Z)/16:1(9Z)/18:2(9Z,12Z)/18:1(9Z)) + Cytidine monophosphate
PG(18:2(9Z,12Z)/16:1(9Z)) + CDP-DG(18:2(9Z,12Z)/18:2(9Z,12Z)) => CL(18:2(9Z,12Z)/16:1(9Z)/18:2(9Z,12Z)/18:2(9Z,12Z)) + Cytidine monophosphate
PG(18:2(9Z,12Z)/16:1(9Z)) + CDP-DG(18:2(9Z,12Z)/20:4(5Z,8Z,11Z,14Z)) => CL(18:2(9Z,12Z)/16:1(9Z)/18:2(9Z,12Z)/20:4(5Z,8Z,11Z,14Z)) + Cytidine monophosphate
PG(18:2(9Z,12Z)/16:1(9Z)) + CDP-DG(18:2(9Z,12Z)/22:5(4Z,7Z,10Z,13Z,16Z)) => CL(18:2(9Z,12Z)/16:1(9Z)/18:2(9Z,12Z)/22:5(4Z,7Z,10Z,13Z,16Z)) + Cytidine monophosphate
PG(18:2(9Z,12Z)/16:1(9Z)) + CDP-DG(18:2(9Z,12Z)/22:5(7Z,10Z,13Z,16Z,19Z)) => CL(18:2(9Z,12Z)/16:1(9Z)/18:2(9Z,12Z)/22:5(7Z,10Z,13Z,16Z,19Z)) + Cytidine monophosphate
PG(18:2(9Z,12Z)/16:1(9Z)) + CDP-DG(18:2(9Z,12Z)/22:6(4Z,7Z,10Z,13Z,16Z,19Z)) => CL(18:2(9Z,12Z)/16:1(9Z)/18:2(9Z,12Z)/22:6(4Z,7Z,10Z,13Z,16Z,19Z)) + Cytidine monophosphate
PG(18:2(9Z,12Z)/16:1(9Z)) + CDP-DG(20:4(5Z,8Z,11Z,14Z)/16:1(9Z)) => CL(18:2(9Z,12Z)/16:1(9Z)/20:4(5Z,8Z,11Z,14Z)/16:1(9Z)) + Cytidine monophosphate
PG(18:2(9Z,12Z)/16:1(9Z)) + CDP-DG(20:4(5Z,8Z,11Z,14Z)/18:2(9Z,12Z)) => CL(18:2(9Z,12Z)/16:1(9Z)/20:4(5Z,8Z,11Z,14Z)/18:2(9Z,12Z)) + Cytidine monophosphate
PG(18:2(9Z,12Z)/16:1(9Z)) + CDP-DG(20:4(5Z,8Z,11Z,14Z)/20:4(5Z,8Z,11Z,14Z)) => CL(18:2(9Z,12Z)/16:1(9Z)/20:4(5Z,8Z,11Z,14Z)/20:4(5Z,8Z,11Z,14Z)) + Cytidine monophosphate
PG(18:2(9Z,12Z)/16:1(9Z)) + CDP-DG(22:5(4Z,7Z,10Z,13Z,16Z)/16:1(9Z)) => CL(18:2(9Z,12Z)/16:1(9Z)/22:5(4Z,7Z,10Z,13Z,16Z)/16:1(9Z)) + Cytidine monophosphate
PG(18:2(9Z,12Z)/16:1(9Z)) + CDP-DG(22:5(4Z,7Z,10Z,13Z,16Z)/18:2(9Z,12Z)) => CL(18:2(9Z,12Z)/16:1(9Z)/22:5(4Z,7Z,10Z,13Z,16Z)/18:2(9Z,12Z)) + Cytidine monophosphate
PG(18:2(9Z,12Z)/16:1(9Z)) + CDP-DG(22:5(4Z,7Z,10Z,13Z,16Z)/22:5(4Z,7Z,10Z,13Z,16Z)) => CL(18:2(9Z,12Z)/16:1(9Z)/22:5(4Z,7Z,10Z,13Z,16Z)/22:5(4Z,7Z,10Z,13Z,16Z)) + Cytidine monophosphate
PG(18:2(9Z,12Z)/16:1(9Z)) + CDP-DG(22:5(4Z,7Z,10Z,13Z,16Z)/22:5(7Z,10Z,13Z,16Z,19Z)) => CL(18:2(9Z,12Z)/16:1(9Z)/22:5(4Z,7Z,10Z,13Z,16Z)/22:5(7Z,10Z,13Z,16Z,19Z)) + Cytidine monophosphate
PG(18:2(9Z,12Z)/16:1(9Z)) + CDP-DG(22:5(7Z,10Z,13Z,16Z,19Z)/16:1(9Z)) => CL(18:2(9Z,12Z)/16:1(9Z)/22:5(7Z,10Z,13Z,16Z,19Z)/16:1(9Z)) + Cytidine monophosphate
PG(18:2(9Z,12Z)/16:1(9Z)) + CDP-DG(22:5(7Z,10Z,13Z,16Z,19Z)/18:2(9Z,12Z)) => CL(18:2(9Z,12Z)/16:1(9Z)/22:5(7Z,10Z,13Z,16Z,19Z)/18:2(9Z,12Z)) + Cytidine monophosphate
PG(18:2(9Z,12Z)/16:1(9Z)) + CDP-DG(22:5(7Z,10Z,13Z,16Z,19Z)/22:5(4Z,7Z,10Z,13Z,16Z)) => CL(18:2(9Z,12Z)/16:1(9Z)/22:5(7Z,10Z,13Z,16Z,19Z)/22:5(4Z,7Z,10Z,13Z,16Z)) + Cytidine monophosphate
PG(18:2(9Z,12Z)/16:1(9Z)) + CDP-DG(22:5(7Z,10Z,13Z,16Z,19Z)/22:5(7Z,10Z,13Z,16Z,19Z)) => CL(18:2(9Z,12Z)/16:1(9Z)/22:5(7Z,10Z,13Z,16Z,19Z)/22:5(7Z,10Z,13Z,16Z,19Z)) + Cytidine monophosphate
PG(18:2(9Z,12Z)/16:1(9Z)) + CDP-DG(22:6(4Z,7Z,10Z,13Z,16Z,19Z)/16:1(9Z)) => CL(18:2(9Z,12Z)/16:1(9Z)/22:6(4Z,7Z,10Z,13Z,16Z,19Z)/16:1(9Z)) + Cytidine monophosphate
PG(18:2(9Z,12Z)/16:1(9Z)) + CDP-DG(22:6(4Z,7Z,10Z,13Z,16Z,19Z)/18:2(9Z,12Z)) => CL(18:2(9Z,12Z)/16:1(9Z)/22:6(4Z,7Z,10Z,13Z,16Z,19Z)/18:2(9Z,12Z)) + Cytidine monophosphate
PG(18:2(9Z,12Z)/16:1(9Z)) + CDP-DG(22:6(4Z,7Z,10Z,13Z,16Z,19Z)/22:6(4Z,7Z,10Z,13Z,16Z,19Z)) => CL(18:2(9Z,12Z)/16:1(9Z)/22:6(4Z,7Z,10Z,13Z,16Z,19Z)/22:6(4Z,7Z,10Z,13Z,16Z,19Z)) + Cytidine monophosphate
PG(18:2(9Z,12Z)/18:0) + CDP-DG(18:2(9Z,12Z)/16:1(9Z)) => CL(18:2(9Z,12Z)/18:0/18:2(9Z,12Z)/16:1(9Z)) + Cytidine monophosphate
PG(18:2(9Z,12Z)/18:0) + CDP-DG(18:2(9Z,12Z)/18:0) => CL(18:2(9Z,12Z)/18:0/18:2(9Z,12Z)/18:0) + Cytidine monophosphate
PG(18:2(9Z,12Z)/18:0) + CDP-DG(18:2(9Z,12Z)/18:1(11Z)) => CL(18:2(9Z,12Z)/18:0/18:2(9Z,12Z)/18:1(11Z)) + Cytidine monophosphate
PG(18:2(9Z,12Z)/18:0) + CDP-DG(18:2(9Z,12Z)/18:1(9Z)) => CL(18:2(9Z,12Z)/18:0/18:2(9Z,12Z)/18:1(9Z)) + Cytidine monophosphate
PG(18:2(9Z,12Z)/18:0) + CDP-DG(18:2(9Z,12Z)/18:2(9Z,12Z)) => CL(18:2(9Z,12Z)/18:0/18:2(9Z,12Z)/18:2(9Z,12Z)) + Cytidine monophosphate
PG(18:2(9Z,12Z)/18:0) + CDP-DG(18:2(9Z,12Z)/20:4(5Z,8Z,11Z,14Z)) => CL(18:2(9Z,12Z)/18:0/18:2(9Z,12Z)/20:4(5Z,8Z,11Z,14Z)) + Cytidine monophosphate
PG(18:2(9Z,12Z)/18:0) + CDP-DG(18:2(9Z,12Z)/22:5(4Z,7Z,10Z,13Z,16Z)) => CL(18:2(9Z,12Z)/18:0/18:2(9Z,12Z)/22:5(4Z,7Z,10Z,13Z,16Z)) + Cytidine monophosphate
PG(18:2(9Z,12Z)/18:0) + CDP-DG(18:2(9Z,12Z)/22:5(7Z,10Z,13Z,16Z,19Z)) => CL(18:2(9Z,12Z)/18:0/18:2(9Z,12Z)/22:5(7Z,10Z,13Z,16Z,19Z)) + Cytidine monophosphate
PG(18:2(9Z,12Z)/18:0) + CDP-DG(18:2(9Z,12Z)/22:6(4Z,7Z,10Z,13Z,16Z,19Z)) => CL(18:2(9Z,12Z)/18:0/18:2(9Z,12Z)/22:6(4Z,7Z,10Z,13Z,16Z,19Z)) + Cytidine monophosphate
PG(18:2(9Z,12Z)/18:0) + CDP-DG(20:4(5Z,8Z,11Z,14Z)/18:0) => CL(18:2(9Z,12Z)/18:0/20:4(5Z,8Z,11Z,14Z)/18:0) + Cytidine monophosphate
PG(18:2(9Z,12Z)/18:0) + CDP-DG(20:4(5Z,8Z,11Z,14Z)/18:2(9Z,12Z)) => CL(18:2(9Z,12Z)/18:0/20:4(5Z,8Z,11Z,14Z)/18:2(9Z,12Z)) + Cytidine monophosphate
PG(18:2(9Z,12Z)/18:0) + CDP-DG(20:4(5Z,8Z,11Z,14Z)/20:4(5Z,8Z,11Z,14Z)) => CL(18:2(9Z,12Z)/18:0/20:4(5Z,8Z,11Z,14Z)/20:4(5Z,8Z,11Z,14Z)) + Cytidine monophosphate
PG(18:2(9Z,12Z)/18:0) + CDP-DG(22:5(4Z,7Z,10Z,13Z,16Z)/18:0) => CL(18:2(9Z,12Z)/18:0/22:5(4Z,7Z,10Z,13Z,16Z)/18:0) + Cytidine monophosphate
PG(18:2(9Z,12Z)/18:0) + CDP-DG(22:5(4Z,7Z,10Z,13Z,16Z)/18:2(9Z,12Z)) => CL(18:2(9Z,12Z)/18:0/22:5(4Z,7Z,10Z,13Z,16Z)/18:2(9Z,12Z)) + Cytidine monophosphate
PG(18:2(9Z,12Z)/18:0) + CDP-DG(22:5(4Z,7Z,10Z,13Z,16Z)/22:5(4Z,7Z,10Z,13Z,16Z)) => CL(18:2(9Z,12Z)/18:0/22:5(4Z,7Z,10Z,13Z,16Z)/22:5(4Z,7Z,10Z,13Z,16Z)) + Cytidine monophosphate
PG(18:2(9Z,12Z)/18:0) + CDP-DG(22:5(4Z,7Z,10Z,13Z,16Z)/22:5(7Z,10Z,13Z,16Z,19Z)) => CL(18:2(9Z,12Z)/18:0/22:5(4Z,7Z,10Z,13Z,16Z)/22:5(7Z,10Z,13Z,16Z,19Z)) + Cytidine monophosphate
PG(18:2(9Z,12Z)/18:0) + CDP-DG(22:5(7Z,10Z,13Z,16Z,19Z)/18:0) => CL(18:2(9Z,12Z)/18:0/22:5(7Z,10Z,13Z,16Z,19Z)/18:0) + Cytidine monophosphate
PG(18:2(9Z,12Z)/18:0) + CDP-DG(22:5(7Z,10Z,13Z,16Z,19Z)/18:2(9Z,12Z)) => CL(18:2(9Z,12Z)/18:0/22:5(7Z,10Z,13Z,16Z,19Z)/18:2(9Z,12Z)) + Cytidine monophosphate
PG(18:2(9Z,12Z)/18:0) + CDP-DG(22:5(7Z,10Z,13Z,16Z,19Z)/22:5(4Z,7Z,10Z,13Z,16Z)) => CL(18:2(9Z,12Z)/18:0/22:5(7Z,10Z,13Z,16Z,19Z)/22:5(4Z,7Z,10Z,13Z,16Z)) + Cytidine monophosphate
PG(18:2(9Z,12Z)/18:0) + CDP-DG(22:5(7Z,10Z,13Z,16Z,19Z)/22:5(7Z,10Z,13Z,16Z,19Z)) => CL(18:2(9Z,12Z)/18:0/22:5(7Z,10Z,13Z,16Z,19Z)/22:5(7Z,10Z,13Z,16Z,19Z)) + Cytidine monophosphate
PG(18:2(9Z,12Z)/18:0) + CDP-DG(22:6(4Z,7Z,10Z,13Z,16Z,19Z)/18:0) => CL(18:2(9Z,12Z)/18:0/22:6(4Z,7Z,10Z,13Z,16Z,19Z)/18:0) + Cytidine monophosphate
PG(18:2(9Z,12Z)/18:0) + CDP-DG(22:6(4Z,7Z,10Z,13Z,16Z,19Z)/18:2(9Z,12Z)) => CL(18:2(9Z,12Z)/18:0/22:6(4Z,7Z,10Z,13Z,16Z,19Z)/18:2(9Z,12Z)) + Cytidine monophosphate
PG(18:2(9Z,12Z)/18:0) + CDP-DG(22:6(4Z,7Z,10Z,13Z,16Z,19Z)/22:6(4Z,7Z,10Z,13Z,16Z,19Z)) => CL(18:2(9Z,12Z)/18:0/22:6(4Z,7Z,10Z,13Z,16Z,19Z)/22:6(4Z,7Z,10Z,13Z,16Z,19Z)) + Cytidine monophosphate
PG(18:2(9Z,12Z)/18:1(11Z)) + CDP-DG(18:1(11Z)/16:0) => CL(18:2(9Z,12Z)/18:1(11Z)/18:1(11Z)/16:0) + Cytidine monophosphate
PG(18:2(9Z,12Z)/18:1(11Z)) + CDP-DG(18:1(11Z)/16:1(9Z)) => CL(18:2(9Z,12Z)/18:1(11Z)/18:1(11Z)/16:1(9Z)) + Cytidine monophosphate
PG(18:2(9Z,12Z)/18:1(11Z)) + CDP-DG(18:1(9Z)/16:0) => CL(18:2(9Z,12Z)/18:1(11Z)/18:1(9Z)/16:0) + Cytidine monophosphate
PG(18:2(9Z,12Z)/18:1(11Z)) + CDP-DG(18:1(9Z)/16:1(9Z)) => CL(18:2(9Z,12Z)/18:1(11Z)/18:1(9Z)/16:1(9Z)) + Cytidine monophosphate
PG(18:2(9Z,12Z)/18:1(11Z)) + CDP-DG(18:2(9Z,12Z)/18:1(11Z)) => CL(18:2(9Z,12Z)/18:1(11Z)/18:2(9Z,12Z)/18:1(11Z)) + Cytidine monophosphate
PG(18:2(9Z,12Z)/18:1(11Z)) + CDP-DG(18:2(9Z,12Z)/18:1(9Z)) => CL(18:2(9Z,12Z)/18:1(11Z)/18:2(9Z,12Z)/18:1(9Z)) + Cytidine monophosphate
PG(18:2(9Z,12Z)/18:1(11Z)) + CDP-DG(18:2(9Z,12Z)/18:2(9Z,12Z)) => CL(18:2(9Z,12Z)/18:1(11Z)/18:2(9Z,12Z)/18:2(9Z,12Z)) + Cytidine monophosphate
PG(18:2(9Z,12Z)/18:1(11Z)) + CDP-DG(18:2(9Z,12Z)/20:4(5Z,8Z,11Z,14Z)) => CL(18:2(9Z,12Z)/18:1(11Z)/18:2(9Z,12Z)/20:4(5Z,8Z,11Z,14Z)) + Cytidine monophosphate
PG(18:2(9Z,12Z)/18:1(11Z)) + CDP-DG(18:2(9Z,12Z)/22:5(4Z,7Z,10Z,13Z,16Z)) => CL(18:2(9Z,12Z)/18:1(11Z)/18:2(9Z,12Z)/22:5(4Z,7Z,10Z,13Z,16Z)) + Cytidine monophosphate
PG(18:2(9Z,12Z)/18:1(11Z)) + CDP-DG(18:2(9Z,12Z)/22:5(7Z,10Z,13Z,16Z,19Z)) => CL(18:2(9Z,12Z)/18:1(11Z)/18:2(9Z,12Z)/22:5(7Z,10Z,13Z,16Z,19Z)) + Cytidine monophosphate
PG(18:2(9Z,12Z)/18:1(11Z)) + CDP-DG(18:2(9Z,12Z)/22:6(4Z,7Z,10Z,13Z,16Z,19Z)) => CL(18:2(9Z,12Z)/18:1(11Z)/18:2(9Z,12Z)/22:6(4Z,7Z,10Z,13Z,16Z,19Z)) + Cytidine monophosphate
PG(18:2(9Z,12Z)/18:1(11Z)) + CDP-DG(20:4(5Z,8Z,11Z,14Z)/18:1(11Z)) => CL(18:2(9Z,12Z)/18:1(11Z)/20:4(5Z,8Z,11Z,14Z)/18:1(11Z)) + Cytidine monophosphate
PG(18:2(9Z,12Z)/18:1(11Z)) + CDP-DG(20:4(5Z,8Z,11Z,14Z)/18:1(9Z)) => CL(18:2(9Z,12Z)/18:1(11Z)/20:4(5Z,8Z,11Z,14Z)/18:1(9Z)) + Cytidine monophosphate
PG(18:2(9Z,12Z)/18:1(11Z)) + CDP-DG(20:4(5Z,8Z,11Z,14Z)/18:2(9Z,12Z)) => CL(18:2(9Z,12Z)/18:1(11Z)/20:4(5Z,8Z,11Z,14Z)/18:2(9Z,12Z)) + Cytidine monophosphate
PG(18:2(9Z,12Z)/18:1(11Z)) + CDP-DG(20:4(5Z,8Z,11Z,14Z)/20:4(5Z,8Z,11Z,14Z)) => CL(18:2(9Z,12Z)/18:1(11Z)/20:4(5Z,8Z,11Z,14Z)/20:4(5Z,8Z,11Z,14Z)) + Cytidine monophosphate
PG(18:2(9Z,12Z)/18:1(11Z)) + CDP-DG(22:5(4Z,7Z,10Z,13Z,16Z)/18:1(11Z)) => CL(18:2(9Z,12Z)/18:1(11Z)/22:5(4Z,7Z,10Z,13Z,16Z)/18:1(11Z)) + Cytidine monophosphate
PG(18:2(9Z,12Z)/18:1(11Z)) + CDP-DG(22:5(4Z,7Z,10Z,13Z,16Z)/18:1(9Z)) => CL(18:2(9Z,12Z)/18:1(11Z)/22:5(4Z,7Z,10Z,13Z,16Z)/18:1(9Z)) + Cytidine monophosphate
PG(18:2(9Z,12Z)/18:1(11Z)) + CDP-DG(22:5(4Z,7Z,10Z,13Z,16Z)/18:2(9Z,12Z)) => CL(18:2(9Z,12Z)/18:1(11Z)/22:5(4Z,7Z,10Z,13Z,16Z)/18:2(9Z,12Z)) + Cytidine monophosphate
PG(18:2(9Z,12Z)/18:1(11Z)) + CDP-DG(22:5(4Z,7Z,10Z,13Z,16Z)/22:5(4Z,7Z,10Z,13Z,16Z)) => CL(18:2(9Z,12Z)/18:1(11Z)/22:5(4Z,7Z,10Z,13Z,16Z)/22:5(4Z,7Z,10Z,13Z,16Z)) + Cytidine monophosphate
PG(18:2(9Z,12Z)/18:1(11Z)) + CDP-DG(22:5(4Z,7Z,10Z,13Z,16Z)/22:5(7Z,10Z,13Z,16Z,19Z)) => CL(18:2(9Z,12Z)/18:1(11Z)/22:5(4Z,7Z,10Z,13Z,16Z)/22:5(7Z,10Z,13Z,16Z,19Z)) + Cytidine monophosphate
PG(18:2(9Z,12Z)/18:1(11Z)) + CDP-DG(22:5(7Z,10Z,13Z,16Z,19Z)/18:1(11Z)) => CL(18:2(9Z,12Z)/18:1(11Z)/22:5(7Z,10Z,13Z,16Z,19Z)/18:1(11Z)) + Cytidine monophosphate
PG(18:2(9Z,12Z)/18:1(11Z)) + CDP-DG(22:5(7Z,10Z,13Z,16Z,19Z)/18:1(9Z)) => CL(18:2(9Z,12Z)/18:1(11Z)/22:5(7Z,10Z,13Z,16Z,19Z)/18:1(9Z)) + Cytidine monophosphate
PG(18:2(9Z,12Z)/18:1(11Z)) + CDP-DG(22:5(7Z,10Z,13Z,16Z,19Z)/18:2(9Z,12Z)) => CL(18:2(9Z,12Z)/18:1(11Z)/22:5(7Z,10Z,13Z,16Z,19Z)/18:2(9Z,12Z)) + Cytidine monophosphate
PG(18:2(9Z,12Z)/18:1(11Z)) + CDP-DG(22:5(7Z,10Z,13Z,16Z,19Z)/22:5(4Z,7Z,10Z,13Z,16Z)) => CL(18:2(9Z,12Z)/18:1(11Z)/22:5(7Z,10Z,13Z,16Z,19Z)/22:5(4Z,7Z,10Z,13Z,16Z)) + Cytidine monophosphate
PG(18:2(9Z,12Z)/18:1(11Z)) + CDP-DG(22:5(7Z,10Z,13Z,16Z,19Z)/22:5(7Z,10Z,13Z,16Z,19Z)) => CL(18:2(9Z,12Z)/18:1(11Z)/22:5(7Z,10Z,13Z,16Z,19Z)/22:5(7Z,10Z,13Z,16Z,19Z)) + Cytidine monophosphate
PG(18:2(9Z,12Z)/18:1(11Z)) + CDP-DG(22:6(4Z,7Z,10Z,13Z,16Z,19Z)/18:1(11Z)) => CL(18:2(9Z,12Z)/18:1(11Z)/22:6(4Z,7Z,10Z,13Z,16Z,19Z)/18:1(11Z)) + Cytidine monophosphate
PG(18:2(9Z,12Z)/18:1(11Z)) + CDP-DG(22:6(4Z,7Z,10Z,13Z,16Z,19Z)/18:1(9Z)) => CL(18:2(9Z,12Z)/18:1(11Z)/22:6(4Z,7Z,10Z,13Z,16Z,19Z)/18:1(9Z)) + Cytidine monophosphate
PG(18:2(9Z,12Z)/18:1(11Z)) + CDP-DG(22:6(4Z,7Z,10Z,13Z,16Z,19Z)/18:2(9Z,12Z)) => CL(18:2(9Z,12Z)/18:1(11Z)/22:6(4Z,7Z,10Z,13Z,16Z,19Z)/18:2(9Z,12Z)) + Cytidine monophosphate
PG(18:2(9Z,12Z)/18:1(11Z)) + CDP-DG(22:6(4Z,7Z,10Z,13Z,16Z,19Z)/22:6(4Z,7Z,10Z,13Z,16Z,19Z)) => CL(18:2(9Z,12Z)/18:1(11Z)/22:6(4Z,7Z,10Z,13Z,16Z,19Z)/22:6(4Z,7Z,10Z,13Z,16Z,19Z)) + Cytidine monophosphate
PG(18:2(9Z,12Z)/18:1(9Z)) + CDP-DG(18:1(11Z)/16:0) => CL(18:2(9Z,12Z)/18:1(9Z)/18:1(11Z)/16:0) + Cytidine monophosphate
PG(18:2(9Z,12Z)/18:1(9Z)) + CDP-DG(18:1(11Z)/16:1(9Z)) => CL(18:2(9Z,12Z)/18:1(9Z)/18:1(11Z)/16:1(9Z)) + Cytidine monophosphate
PG(18:2(9Z,12Z)/18:1(9Z)) + CDP-DG(18:1(9Z)/16:0) => CL(18:2(9Z,12Z)/18:1(9Z)/18:1(9Z)/16:0) + Cytidine monophosphate
PG(18:2(9Z,12Z)/18:1(9Z)) + CDP-DG(18:1(9Z)/16:1(9Z)) => CL(18:2(9Z,12Z)/18:1(9Z)/18:1(9Z)/16:1(9Z)) + Cytidine monophosphate
PG(18:2(9Z,12Z)/18:1(9Z)) + CDP-DG(18:2(9Z,12Z)/18:1(9Z)) => CL(18:2(9Z,12Z)/18:1(9Z)/18:2(9Z,12Z)/18:1(9Z)) + Cytidine monophosphate
PG(18:2(9Z,12Z)/18:1(9Z)) + CDP-DG(18:2(9Z,12Z)/18:2(9Z,12Z)) => CL(18:2(9Z,12Z)/18:1(9Z)/18:2(9Z,12Z)/18:2(9Z,12Z)) + Cytidine monophosphate
PG(18:2(9Z,12Z)/18:1(9Z)) + CDP-DG(18:2(9Z,12Z)/20:4(5Z,8Z,11Z,14Z)) => CL(18:2(9Z,12Z)/18:1(9Z)/18:2(9Z,12Z)/20:4(5Z,8Z,11Z,14Z)) + Cytidine monophosphate
PG(18:2(9Z,12Z)/18:1(9Z)) + CDP-DG(18:2(9Z,12Z)/22:5(4Z,7Z,10Z,13Z,16Z)) => CL(18:2(9Z,12Z)/18:1(9Z)/18:2(9Z,12Z)/22:5(4Z,7Z,10Z,13Z,16Z)) + Cytidine monophosphate
PG(18:2(9Z,12Z)/18:1(9Z)) + CDP-DG(18:2(9Z,12Z)/22:5(7Z,10Z,13Z,16Z,19Z)) => CL(18:2(9Z,12Z)/18:1(9Z)/18:2(9Z,12Z)/22:5(7Z,10Z,13Z,16Z,19Z)) + Cytidine monophosphate
PG(18:2(9Z,12Z)/18:1(9Z)) + CDP-DG(18:2(9Z,12Z)/22:6(4Z,7Z,10Z,13Z,16Z,19Z)) => CL(18:2(9Z,12Z)/18:1(9Z)/18:2(9Z,12Z)/22:6(4Z,7Z,10Z,13Z,16Z,19Z)) + Cytidine monophosphate
PG(18:2(9Z,12Z)/18:1(9Z)) + CDP-DG(20:4(5Z,8Z,11Z,14Z)/18:1(11Z)) => CL(18:2(9Z,12Z)/18:1(9Z)/20:4(5Z,8Z,11Z,14Z)/18:1(11Z)) + Cytidine monophosphate
PG(18:2(9Z,12Z)/18:1(9Z)) + CDP-DG(20:4(5Z,8Z,11Z,14Z)/18:1(9Z)) => CL(18:2(9Z,12Z)/18:1(9Z)/20:4(5Z,8Z,11Z,14Z)/18:1(9Z)) + Cytidine monophosphate
PG(18:2(9Z,12Z)/18:1(9Z)) + CDP-DG(20:4(5Z,8Z,11Z,14Z)/18:2(9Z,12Z)) => CL(18:2(9Z,12Z)/18:1(9Z)/20:4(5Z,8Z,11Z,14Z)/18:2(9Z,12Z)) + Cytidine monophosphate
PG(18:2(9Z,12Z)/18:1(9Z)) + CDP-DG(20:4(5Z,8Z,11Z,14Z)/20:4(5Z,8Z,11Z,14Z)) => CL(18:2(9Z,12Z)/18:1(9Z)/20:4(5Z,8Z,11Z,14Z)/20:4(5Z,8Z,11Z,14Z)) + Cytidine monophosphate
PG(18:2(9Z,12Z)/18:1(9Z)) + CDP-DG(22:5(4Z,7Z,10Z,13Z,16Z)/18:1(11Z)) => CL(18:2(9Z,12Z)/18:1(9Z)/22:5(4Z,7Z,10Z,13Z,16Z)/18:1(11Z)) + Cytidine monophosphate
PG(18:2(9Z,12Z)/18:1(9Z)) + CDP-DG(22:5(4Z,7Z,10Z,13Z,16Z)/18:1(9Z)) => CL(18:2(9Z,12Z)/18:1(9Z)/22:5(4Z,7Z,10Z,13Z,16Z)/18:1(9Z)) + Cytidine monophosphate
PG(18:2(9Z,12Z)/18:1(9Z)) + CDP-DG(22:5(4Z,7Z,10Z,13Z,16Z)/18:2(9Z,12Z)) => CL(18:2(9Z,12Z)/18:1(9Z)/22:5(4Z,7Z,10Z,13Z,16Z)/18:2(9Z,12Z)) + Cytidine monophosphate
PG(18:2(9Z,12Z)/18:1(9Z)) + CDP-DG(22:5(4Z,7Z,10Z,13Z,16Z)/22:5(4Z,7Z,10Z,13Z,16Z)) => CL(18:2(9Z,12Z)/18:1(9Z)/22:5(4Z,7Z,10Z,13Z,16Z)/22:5(4Z,7Z,10Z,13Z,16Z)) + Cytidine monophosphate
PG(18:2(9Z,12Z)/18:1(9Z)) + CDP-DG(22:5(4Z,7Z,10Z,13Z,16Z)/22:5(7Z,10Z,13Z,16Z,19Z)) => CL(18:2(9Z,12Z)/18:1(9Z)/22:5(4Z,7Z,10Z,13Z,16Z)/22:5(7Z,10Z,13Z,16Z,19Z)) + Cytidine monophosphate
PG(18:2(9Z,12Z)/18:1(9Z)) + CDP-DG(22:5(7Z,10Z,13Z,16Z,19Z)/18:1(11Z)) => CL(18:2(9Z,12Z)/18:1(9Z)/22:5(7Z,10Z,13Z,16Z,19Z)/18:1(11Z)) + Cytidine monophosphate
PG(18:2(9Z,12Z)/18:1(9Z)) + CDP-DG(22:5(7Z,10Z,13Z,16Z,19Z)/18:1(9Z)) => CL(18:2(9Z,12Z)/18:1(9Z)/22:5(7Z,10Z,13Z,16Z,19Z)/18:1(9Z)) + Cytidine monophosphate
PG(18:2(9Z,12Z)/18:1(9Z)) + CDP-DG(22:5(7Z,10Z,13Z,16Z,19Z)/18:2(9Z,12Z)) => CL(18:2(9Z,12Z)/18:1(9Z)/22:5(7Z,10Z,13Z,16Z,19Z)/18:2(9Z,12Z)) + Cytidine monophosphate
PG(18:2(9Z,12Z)/18:1(9Z)) + CDP-DG(22:5(7Z,10Z,13Z,16Z,19Z)/22:5(4Z,7Z,10Z,13Z,16Z)) => CL(18:2(9Z,12Z)/18:1(9Z)/22:5(7Z,10Z,13Z,16Z,19Z)/22:5(4Z,7Z,10Z,13Z,16Z)) + Cytidine monophosphate
PG(16:0/16:0) + CDP-DG(16:0/18:0) => CL(16:0/16:0/16:0/18:0) + Cytidine monophosphate
PG(18:1(11Z)/18:0) + CDP-DG(18:2(9Z,12Z)/18:2(9Z,12Z)) => CL(18:1(11Z)/18:0/18:2(9Z,12Z)/18:2(9Z,12Z)) + Cytidine monophosphate
PG(18:2(9Z,12Z)/18:1(9Z)) + CDP-DG(22:5(7Z,10Z,13Z,16Z,19Z)/22:5(7Z,10Z,13Z,16Z,19Z)) => CL(18:2(9Z,12Z)/18:1(9Z)/22:5(7Z,10Z,13Z,16Z,19Z)/22:5(7Z,10Z,13Z,16Z,19Z)) + Cytidine monophosphate
PG(18:2(9Z,12Z)/18:1(9Z)) + CDP-DG(22:6(4Z,7Z,10Z,13Z,16Z,19Z)/18:1(11Z)) => CL(18:2(9Z,12Z)/18:1(9Z)/22:6(4Z,7Z,10Z,13Z,16Z,19Z)/18:1(11Z)) + Cytidine monophosphate
PG(18:2(9Z,12Z)/18:1(9Z)) + CDP-DG(22:6(4Z,7Z,10Z,13Z,16Z,19Z)/18:1(9Z)) => CL(18:2(9Z,12Z)/18:1(9Z)/22:6(4Z,7Z,10Z,13Z,16Z,19Z)/18:1(9Z)) + Cytidine monophosphate
PG(18:2(9Z,12Z)/18:1(9Z)) + CDP-DG(22:6(4Z,7Z,10Z,13Z,16Z,19Z)/18:2(9Z,12Z)) => CL(18:2(9Z,12Z)/18:1(9Z)/22:6(4Z,7Z,10Z,13Z,16Z,19Z)/18:2(9Z,12Z)) + Cytidine monophosphate
PG(18:2(9Z,12Z)/18:1(9Z)) + CDP-DG(22:6(4Z,7Z,10Z,13Z,16Z,19Z)/22:6(4Z,7Z,10Z,13Z,16Z,19Z)) => CL(18:2(9Z,12Z)/18:1(9Z)/22:6(4Z,7Z,10Z,13Z,16Z,19Z)/22:6(4Z,7Z,10Z,13Z,16Z,19Z)) + Cytidine monophosphate
PG(18:2(9Z,12Z)/18:2(9Z,12Z)) + CDP-DG(18:1(11Z)/16:0) => CL(18:2(9Z,12Z)/18:2(9Z,12Z)/18:1(11Z)/16:0) + Cytidine monophosphate
PG(18:2(9Z,12Z)/18:2(9Z,12Z)) + CDP-DG(18:1(11Z)/16:1(9Z)) => CL(18:2(9Z,12Z)/18:2(9Z,12Z)/18:1(11Z)/16:1(9Z)) + Cytidine monophosphate
PG(18:2(9Z,12Z)/18:2(9Z,12Z)) + CDP-DG(18:1(11Z)/18:1(11Z)) => CL(18:2(9Z,12Z)/18:2(9Z,12Z)/18:1(11Z)/18:1(11Z)) + Cytidine monophosphate
PG(18:2(9Z,12Z)/18:2(9Z,12Z)) + CDP-DG(18:1(11Z)/18:1(9Z)) => CL(18:2(9Z,12Z)/18:2(9Z,12Z)/18:1(11Z)/18:1(9Z)) + Cytidine monophosphate
PG(18:2(9Z,12Z)/18:2(9Z,12Z)) + CDP-DG(18:1(9Z)/16:0) => CL(18:2(9Z,12Z)/18:2(9Z,12Z)/18:1(9Z)/16:0) + Cytidine monophosphate
PG(18:2(9Z,12Z)/18:2(9Z,12Z)) + CDP-DG(18:1(9Z)/16:1(9Z)) => CL(18:2(9Z,12Z)/18:2(9Z,12Z)/18:1(9Z)/16:1(9Z)) + Cytidine monophosphate
PG(18:2(9Z,12Z)/18:2(9Z,12Z)) + CDP-DG(18:1(9Z)/18:1(11Z)) => CL(18:2(9Z,12Z)/18:2(9Z,12Z)/18:1(9Z)/18:1(11Z)) + Cytidine monophosphate
PG(18:2(9Z,12Z)/18:2(9Z,12Z)) + CDP-DG(18:1(9Z)/18:1(9Z)) => CL(18:2(9Z,12Z)/18:2(9Z,12Z)/18:1(9Z)/18:1(9Z)) + Cytidine monophosphate
PG(18:2(9Z,12Z)/18:2(9Z,12Z)) + CDP-DG(18:2(9Z,12Z)/16:0) => CL(18:2(9Z,12Z)/18:2(9Z,12Z)/18:2(9Z,12Z)/16:0) + Cytidine monophosphate
PG(18:2(9Z,12Z)/18:2(9Z,12Z)) + CDP-DG(18:2(9Z,12Z)/16:1(9Z)) => CL(18:2(9Z,12Z)/18:2(9Z,12Z)/18:2(9Z,12Z)/16:1(9Z)) + Cytidine monophosphate
PG(18:2(9Z,12Z)/18:2(9Z,12Z)) + CDP-DG(18:2(9Z,12Z)/18:1(11Z)) => CL(18:2(9Z,12Z)/18:2(9Z,12Z)/18:2(9Z,12Z)/18:1(11Z)) + Cytidine monophosphate
PG(18:2(9Z,12Z)/18:2(9Z,12Z)) + CDP-DG(18:2(9Z,12Z)/18:1(9Z)) => CL(18:2(9Z,12Z)/18:2(9Z,12Z)/18:2(9Z,12Z)/18:1(9Z)) + Cytidine monophosphate
PG(18:2(9Z,12Z)/18:2(9Z,12Z)) + CDP-DG(18:2(9Z,12Z)/18:2(9Z,12Z)) => CL(18:2(9Z,12Z)/18:2(9Z,12Z)/18:2(9Z,12Z)/18:2(9Z,12Z)) + Cytidine monophosphate
PG(18:2(9Z,12Z)/18:2(9Z,12Z)) + CDP-DG(18:2(9Z,12Z)/18:3(6Z,9Z,12Z)) => CL(18:2(9Z,12Z)/18:2(9Z,12Z)/18:2(9Z,12Z)/18:3(6Z,9Z,12Z)) + Cytidine monophosphate
PG(18:2(9Z,12Z)/18:2(9Z,12Z)) + CDP-DG(18:2(9Z,12Z)/18:3(9Z,12Z,15Z)) => CL(18:2(9Z,12Z)/18:2(9Z,12Z)/18:2(9Z,12Z)/18:3(9Z,12Z,15Z)) + Cytidine monophosphate
PG(18:2(9Z,12Z)/18:2(9Z,12Z)) + CDP-DG(18:2(9Z,12Z)/20:4(5Z,8Z,11Z,14Z)) => CL(18:2(9Z,12Z)/18:2(9Z,12Z)/18:2(9Z,12Z)/20:4(5Z,8Z,11Z,14Z)) + Cytidine monophosphate
PG(18:2(9Z,12Z)/18:2(9Z,12Z)) + CDP-DG(18:2(9Z,12Z)/22:5(4Z,7Z,10Z,13Z,16Z)) => CL(18:2(9Z,12Z)/18:2(9Z,12Z)/18:2(9Z,12Z)/22:5(4Z,7Z,10Z,13Z,16Z)) + Cytidine monophosphate
PG(18:2(9Z,12Z)/18:2(9Z,12Z)) + CDP-DG(18:2(9Z,12Z)/22:5(7Z,10Z,13Z,16Z,19Z)) => CL(18:2(9Z,12Z)/18:2(9Z,12Z)/18:2(9Z,12Z)/22:5(7Z,10Z,13Z,16Z,19Z)) + Cytidine monophosphate
PG(18:2(9Z,12Z)/18:2(9Z,12Z)) + CDP-DG(18:2(9Z,12Z)/22:6(4Z,7Z,10Z,13Z,16Z,19Z)) => CL(18:2(9Z,12Z)/18:2(9Z,12Z)/18:2(9Z,12Z)/22:6(4Z,7Z,10Z,13Z,16Z,19Z)) + Cytidine monophosphate
PG(18:2(9Z,12Z)/18:2(9Z,12Z)) + CDP-DG(20:4(5Z,8Z,11Z,14Z)/16:0) => CL(18:2(9Z,12Z)/18:2(9Z,12Z)/20:4(5Z,8Z,11Z,14Z)/16:0) + Cytidine monophosphate
PG(18:2(9Z,12Z)/18:2(9Z,12Z)) + CDP-DG(20:4(5Z,8Z,11Z,14Z)/16:1(9Z)) => CL(18:2(9Z,12Z)/18:2(9Z,12Z)/20:4(5Z,8Z,11Z,14Z)/16:1(9Z)) + Cytidine monophosphate
PG(18:2(9Z,12Z)/18:2(9Z,12Z)) + CDP-DG(20:4(5Z,8Z,11Z,14Z)/18:0) => CL(18:2(9Z,12Z)/18:2(9Z,12Z)/20:4(5Z,8Z,11Z,14Z)/18:0) + Cytidine monophosphate
PG(18:2(9Z,12Z)/18:2(9Z,12Z)) + CDP-DG(20:4(5Z,8Z,11Z,14Z)/18:1(11Z)) => CL(18:2(9Z,12Z)/18:2(9Z,12Z)/20:4(5Z,8Z,11Z,14Z)/18:1(11Z)) + Cytidine monophosphate
PG(18:2(9Z,12Z)/18:2(9Z,12Z)) + CDP-DG(20:4(5Z,8Z,11Z,14Z)/18:1(9Z)) => CL(18:2(9Z,12Z)/18:2(9Z,12Z)/20:4(5Z,8Z,11Z,14Z)/18:1(9Z)) + Cytidine monophosphate
PG(18:2(9Z,12Z)/18:2(9Z,12Z)) + CDP-DG(20:4(5Z,8Z,11Z,14Z)/18:2(9Z,12Z)) => CL(18:2(9Z,12Z)/18:2(9Z,12Z)/20:4(5Z,8Z,11Z,14Z)/18:2(9Z,12Z)) + Cytidine monophosphate
PG(18:2(9Z,12Z)/18:2(9Z,12Z)) + CDP-DG(20:4(5Z,8Z,11Z,14Z)/20:4(5Z,8Z,11Z,14Z)) => CL(18:2(9Z,12Z)/18:2(9Z,12Z)/20:4(5Z,8Z,11Z,14Z)/20:4(5Z,8Z,11Z,14Z)) + Cytidine monophosphate
PG(18:2(9Z,12Z)/18:2(9Z,12Z)) + CDP-DG(20:4(5Z,8Z,11Z,14Z)/22:5(4Z,7Z,10Z,13Z,16Z)) => CL(18:2(9Z,12Z)/18:2(9Z,12Z)/20:4(5Z,8Z,11Z,14Z)/22:5(4Z,7Z,10Z,13Z,16Z)) + Cytidine monophosphate
PG(18:2(9Z,12Z)/18:2(9Z,12Z)) + CDP-DG(20:4(5Z,8Z,11Z,14Z)/22:5(7Z,10Z,13Z,16Z,19Z)) => CL(18:2(9Z,12Z)/18:2(9Z,12Z)/20:4(5Z,8Z,11Z,14Z)/22:5(7Z,10Z,13Z,16Z,19Z)) + Cytidine monophosphate
PG(18:2(9Z,12Z)/18:2(9Z,12Z)) + CDP-DG(20:4(5Z,8Z,11Z,14Z)/22:6(4Z,7Z,10Z,13Z,16Z,19Z)) => CL(18:2(9Z,12Z)/18:2(9Z,12Z)/20:4(5Z,8Z,11Z,14Z)/22:6(4Z,7Z,10Z,13Z,16Z,19Z)) + Cytidine monophosphate
PG(18:2(9Z,12Z)/18:2(9Z,12Z)) + CDP-DG(20:4(8Z,11Z,14Z,17Z)/22:6(4Z,7Z,10Z,13Z,16Z,19Z)) => CL(18:2(9Z,12Z)/18:2(9Z,12Z)/20:4(8Z,11Z,14Z,17Z)/22:6(4Z,7Z,10Z,13Z,16Z,19Z)) + Cytidine monophosphate
PG(18:2(9Z,12Z)/18:2(9Z,12Z)) + CDP-DG(22:5(4Z,7Z,10Z,13Z,16Z)/16:0) => CL(18:2(9Z,12Z)/18:2(9Z,12Z)/22:5(4Z,7Z,10Z,13Z,16Z)/16:0) + Cytidine monophosphate
PG(18:2(9Z,12Z)/18:2(9Z,12Z)) + CDP-DG(22:5(4Z,7Z,10Z,13Z,16Z)/16:1(9Z)) => CL(18:2(9Z,12Z)/18:2(9Z,12Z)/22:5(4Z,7Z,10Z,13Z,16Z)/16:1(9Z)) + Cytidine monophosphate
PG(18:2(9Z,12Z)/18:2(9Z,12Z)) + CDP-DG(22:5(4Z,7Z,10Z,13Z,16Z)/18:0) => CL(18:2(9Z,12Z)/18:2(9Z,12Z)/22:5(4Z,7Z,10Z,13Z,16Z)/18:0) + Cytidine monophosphate
PG(18:2(9Z,12Z)/18:2(9Z,12Z)) + CDP-DG(22:5(4Z,7Z,10Z,13Z,16Z)/18:1(11Z)) => CL(18:2(9Z,12Z)/18:2(9Z,12Z)/22:5(4Z,7Z,10Z,13Z,16Z)/18:1(11Z)) + Cytidine monophosphate